Two-component system - Buchnera aphidicola APS (Acyrthosiphon pisum)
KEGG pathway buc02020
Organism: Buchnera aphidicola APS (Acyrthosiphon pisum) (Prokaryotes > Bacteria > Enterobacteria > Buchnera)
Genes are placed on KEGG's reference pathway by orthology. The organism may not use every step.
Class: Environmental Information Processing > Signal transduction

Genes:
yedA (BU281): hypothetical protein [K07790]
ompF (BU359): ompF-like porin [K09476]
htrA (BU228): protease do precursor [K04771; EC 3.4.21.107]
dnaA (BU012): chromosomal replication initiator protein dnaA [K02313]
csrA (BU404): carbon storage regulator [K03563]
